AGORA2 Escherichia coli P0302293 7: CoA synthesis
Organism: Escherichia coli P0302293 7
12 reactions and 11 genes.

1. 3-methyl-2-oxobutanoate hydroxymethyltransferase, EC 2.1.2.11
   3-methyl-2-oxobutanoate + Water + 5,10-Methylenetetrahydrofolate -> 2-Dehydropantoate + 5,6,7,8-Tetrahydrofolate  (cytosol)
   Genes: 1125643.3.129.peg

2. 2-dehydropantoate 2-reductase, EC 1.1.1.169
   2-Dehydropantoate + proton + Nicotinamide adenine dinucleotide phosphate - reduced -> Nicotinamide adenine dinucleotide phosphate + (R)-Pantoate  (cytosol)
   Genes: 1125643.3.429.peg

3. pantothenate synthase, EC 6.3.2.1
   beta-alanine + ATP + (R)-Pantoate -> AMP + proton + (R)-Pantothenate + Diphosphate  (cytosol)
   Genes: 1125643.3.128.peg

4. Pantothenate Kinase, EC 2.7.1.33
   ATP + (R)-Pantothenate -> D-4-Phosphopantothenate + ADP + proton  (cytosol)
   Genes: 1125643.3.3218_7.peg or 1125643.3.4363_7.peg

5. Phosphopantothenate-Cysteine Ligase, EC 6.3.2.-, 6.3.2.5
   D-4-Phosphopantothenate + ATP + L-cysteine -> N-((R)-4-Phosphopantothenoyl)-L-cysteine + AMP + proton + Diphosphate  (cytosol)
   Genes: ECP03022937_RS20335

6. Phosphopantothenoylcysteine Decarboxylase, EC 4.1.1.36
   N-((R)-4-Phosphopantothenoyl)-L-cysteine + proton -> Carbon dioxide + Pantetheine 4-phosphate  (cytosol)
   Genes: 1125643.3.3982.peg

7. Phosphopantetheine Adenylyltransferase (Ec 2.7.7.3)
   ATP + proton + Pantetheine 4-phosphate -> Dephospho-CoA + Diphosphate  (cytosol)
   Genes: 1125643.3.3977_15.peg

8. Dephospho Coenzyme A Kinase, EC 2.7.1.24
   ATP + Dephospho-CoA -> ADP + Coenzyme A + proton  (cytosol)
   Genes: 1125643.3.97_12.peg

9. ATP:Pantothenate 4-Phosphotransferase, EC 2.7.1.33
   ATP + pantetheine <-> ADP + proton + Pantetheine 4-phosphate  (cytosol)
   Genes: 1125643.3.3218_7.peg or 1125643.3.4363_7.peg

10. (R)-4-Phosphopantothenate:L-Cysteine Ligase Ec:6.3.2.5
   D-4-Phosphopantothenate + CTP + L-cysteine -> N-((R)-4-Phosphopantothenoyl)-L-cysteine + CMP + proton + Diphosphate  (cytosol)
   Genes: 1125643.3.3982.peg

11. acyl-carrier protein synthase, EC 2.7.8.7
   apoprotein + Coenzyme A -> acyl carrier protein + proton + adenosine 3,5-bismonophosphate(4-)  (cytosol)
   Genes: ECP03022937_RS14420

12. [acyl-carrier-protein] phosphodiesterase, EC 3.1.4.14
   acyl carrier protein + Water -> apoprotein + proton + Pantetheine 4-phosphate  (cytosol)
   Genes: ECP03022937_RS02060